Mus musculus (SchroederLabWSU/ecMMU1868-TPS): Cholesterol metabolism
Organism: Mus musculus
186 reactions and 36 genes.

1. Hydroxymethylglutaryl CoA synthase  mitochondrial, EC 2.3.3.10
   CoA + H+ + Hydroxymethylglutaryl Coenzyme A → Acetoacetyl Coenzyme A + Acetyl Coenzyme A + H2O  (mitochondrion)
   Genes: Hmgcs2

2. Hydroxymethylglutaryl-CoA lyase, EC 4.1.3.4
   Hydroxymethylglutaryl Coenzyme A → Acetoacetate + Acetyl Coenzyme A  (mitochondrion)
   Genes: Hmgcl or Hmgcll1

3. Acetoacetate:CoA ligase (AMP-forming) Butanoate metabolism EC:6.2.1.16
   Acetoacetate + ATP + CoA → Acetoacetyl Coenzyme A + AMP + Diphosphate  (mitochondrion)
   Genes: Aacs

4. Hydroxymethylglutaryl-CoA lyase, EC 4.1.3.4
   Hydroxymethylglutaryl Coenzyme A → Acetoacetate + Acetyl Coenzyme A  (peroxisome)
   Genes: Hmgcl

5. Acetyl-CoA:acetyl-CoA C-acetyltransferase, EC 2.3.1.9
   2 Acetyl Coenzyme A → Acetoacetyl Coenzyme A + CoA  (peroxisome)
   Genes: Acat3 or Acat2

6. (S)-3-Hydroxy-3-methylglutaryl-CoA acetoacetyl-CoA-lyase (CoA-acetylating) Synthesis and degradation of ketone bodies / Valine, leucine and isoleucine degradation / Butanoate metabolism EC:2.3.3.10
   CoA + H+ + Hydroxymethylglutaryl Coenzyme A ⇌ Acetoacetyl Coenzyme A + Acetyl Coenzyme A + H2O  (peroxisome)
   Genes: Hmgcs1

7. Cholesterol monooxygenase, EC 1.14.15.6
   Cholesterol + H+ + NADPH + Oxygen → 20-Hydroxycholesterol + H2O + NADP+  (mitochondrion)

8. Squalene synthase, EC 2.5.1.21
   2 Farnesyl Diphosphate + H+ + NADPH → NADP+ + 2 Diphosphate + Squalene  (endoplasmic_reticulum)
   Genes: Fdft1

9. Squalene epoxidase  endoplasmic reticular  NADP, EC 1.14.13.132, 1.14.14.17, 1.14.99.7
   H+ + NADPH + Oxygen + Squalene → Squalene 2,3-Epoxide + H2O + NADP+  (endoplasmic_reticulum)
   Genes: Sqle

10. Lanosterol synthase, EC 5.4.99.7
   Squalene 2,3-Epoxide → Lanosterol  (endoplasmic_reticulum)
   Genes: Lss

11. Cytochrome P450 lanosterol 14-alpha-demethylase
   2 H+ + Lanosterol + 3 NADPH + 3 Oxygen → 4,4-Dimethyl-5Alpha-Cholesta-8,14,24-Trien-3Beta-Ol + Formate + 4 H2O + 3 NADP+  (endoplasmic_reticulum)
   Genes: Cyp51

12. C-14 sterol reductase
   4,4-Dimethyl-5Alpha-Cholesta-8,14,24-Trien-3Beta-Ol + H+ + NADPH → 14-Demethyllanosterol + NADP+  (endoplasmic_reticulum)
   Genes: Tm7sf2

13. C-4 sterol methyl oxidase (4,4-dimethylzymosterol)
   14-Demethyllanosterol + 3 H+ + 3 NADPH + 3 Oxygen → 4Alpha-Methylzymosterol-4-Carboxylate + 4 H2O + 3 NADP+  (endoplasmic_reticulum)
   Genes: Msmo1

14. C-3 sterol dehydrogenase (4-methylzymosterol)
   4Alpha-Methylzymosterol-4-Carboxylate + NADP+ → 3-Keto-4-Methylzymosterol + CO2 + H+ + NADPH  (endoplasmic_reticulum)
   Genes: Nsdhl

15. C-4 methyl sterol oxidase
   3-Keto-4-Methylzymosterol + NADP+ + Oxygen → CO2 + H+ + NADPH + Zymosterol Intermediate 2  (endoplasmic_reticulum)
   Genes: Nsdhl

16. C-3 sterol keto reductase (zymosterol)
   H+ + NADPH + Zymosterol Intermediate 2 → NADP+ + Zymosterol  (endoplasmic_reticulum)
   Genes: Hsd17b4

17. 24-dehydrocholesterol reductase [Precursor]
   FADH2 + Zymosterol → FAD + Cholesta-8(9)-En-3Beta-Ol  (endoplasmic_reticulum)
   Genes: Dhcr24

18. 3-beta-hydroxysteroid-delta(8),delta(7)-isomerase, EC 5.3.3.5
   Cholesta-8(9)-En-3Beta-Ol → 5Alpha-Cholest-7-En-3Beta-Ol  (endoplasmic_reticulum)
   Genes: Ebp

19. Lathosterol oxidase, EC 1.14.21.6
   H+ + 5Alpha-Cholest-7-En-3Beta-Ol + NADPH + Oxygen → Cholesta-5,7-Dien-3Beta-Ol + 2 H2O + NADP+  (endoplasmic_reticulum)
   Genes: Sc5d or Cyp7a1

20. 7-dehydrocholesterol reductase, EC 1.3.1.21
   Cholesta-5,7-Dien-3Beta-Ol + H+ + NADPH → Cholesterol + NADP+  (endoplasmic_reticulum)
   Genes: Dhcr7

21. Acyl Coenzyme A:Cholesterol O-Acyltransferase
   Cholesterol + Lauroyl Coenzyme A → Cholest-5-En-3Beta-Yl Dodecanoate + CoA  (endoplasmic_reticulum)
   Genes: Soat1 or Soat2

22. Steryl-Ester Acylhydrolase
   Cholest-5-En-3Beta-Yl Dodecanoate + H2O → Cholesterol + Dodecanoic Acid + H+  (endoplasmic_reticulum)
   Genes: Lipa or Cel

23. Acyl Coenzyme A:Cholesterol O-Acyltransferase
   Tridecanoyl Coenzyme A + Cholesterol → Cholesterol-Ester-Tridec + CoA  (endoplasmic_reticulum)
   Genes: Soat1 or Soat2

24. Steryl-Ester Acylhydrolase
   Cholesterol-Ester-Tridec + H2O → Tridecanoic Acid + Cholesterol + H+  (endoplasmic_reticulum)
   Genes: Lipa or Cel

25. Acyl Coenzyme A:Cholesterol O-Acyltransferase
   Cholesterol + Myristoyl Coenzyme A → Cholest-5-En-3Beta-Yl Tetradecanoate + CoA  (endoplasmic_reticulum)
   Genes: Soat1 or Soat2

26. Steryl-Ester Acylhydrolase
   Cholest-5-En-3Beta-Yl Tetradecanoate + H2O → Cholesterol + H+ + Tetradecanoic Acid  (endoplasmic_reticulum)
   Genes: Lipa or Cel

27. Acyl Coenzyme A:Cholesterol O-Acyltransferase
   9E-Tetradecenoyl Coenzyme A + Cholesterol → Cholest-5-En-3B-Yl (9Z-Tetradecenoate) + CoA  (endoplasmic_reticulum)
   Genes: Soat1 or Soat2

28. Steryl-Ester Acylhydrolase
   Cholest-5-En-3B-Yl (9Z-Tetradecenoate) + H2O → Cholesterol + H+ + 9E-Tetradecenoic Acid (N-C14:1)  (endoplasmic_reticulum)
   Genes: Lipa or Cel

29. Acyl Coenzyme A:Cholesterol O-Acyltransferase
   Cis-Myrist-7-Enoyl Coenzyme A + Cholesterol → Cholesterol-Ester-7-Tetrade + CoA  (endoplasmic_reticulum)
   Genes: Soat1 or Soat2

30. Steryl-Ester Acylhydrolase
   Cholesterol-Ester-7-Tetrade + H2O → 7Z-Tetradecenoic Acid + Cholesterol + H+  (endoplasmic_reticulum)
   Genes: Lipa or Cel

31. Acyl Coenzyme A:Cholesterol O-Acyltransferase
   5Z-Tetradecenoyl Coenzyme A + Cholesterol → Cholesterol-Ester-5-Tetra + CoA  (endoplasmic_reticulum)
   Genes: Soat1 or Soat2

32. Steryl-Ester Acylhydrolase
   Cholesterol-Ester-5-Tetra + H2O → 5Z-Tetradecenoic Acid + Cholesterol + H+  (endoplasmic_reticulum)
   Genes: Lipa or Cel

33. Acyl Coenzyme A:Cholesterol O-Acyltransferase
   Cholesterol + Pentadecanoyl Coenzyme A → Cholest-5-En-3B-Yl (Pentadecanoate) + CoA  (endoplasmic_reticulum)
   Genes: Soat1 or Soat2

34. Steryl-Ester Acylhydrolase
   Cholest-5-En-3B-Yl (Pentadecanoate) + H2O → Cholesterol + H+ + Pentadecanoic Acid  (endoplasmic_reticulum)
   Genes: Lipa or Cel

35. Acyl Coenzyme A:Cholesterol O-Acyltransferase
   7Z-Hexadecenoyl Coenzyme A + Cholesterol → Cholesterol-Ester-7-Hexa + CoA  (endoplasmic_reticulum)
   Genes: Soat1 or Soat2

36. Steryl-Ester Acylhydrolase
   Cholesterol-Ester-7-Hexa + H2O → 7Z-Hexadecenoic Acid + Cholesterol + H+  (endoplasmic_reticulum)
   Genes: Lipa or Cel

37. Acyl Coenzyme A:Cholesterol O-Acyltransferase
   Cholesterol + Heptadecanoyl Coenzyme A → Cholest-5-En-3B-Yl (Heptadecanoate) + CoA  (endoplasmic_reticulum)
   Genes: Soat1 or Soat2

38. Steryl-Ester Acylhydrolase
   Cholest-5-En-3B-Yl (Heptadecanoate) + H2O → Cholesterol + H+ + Margaric Acid  (endoplasmic_reticulum)
   Genes: Lipa or Cel

39. Acyl Coenzyme A:Cholesterol O-Acyltransferase
   10Z-Heptadecenoyl Coenzyme A + Cholesterol → Cholest-5-En-3B-Yl (9Z-Heptadecenoate) + CoA  (endoplasmic_reticulum)
   Genes: Soat1 or Soat2

40. Steryl-Ester Acylhydrolase
   Cholest-5-En-3B-Yl (9Z-Heptadecenoate) + H2O → 10Z-Heptadecenoic Acid + Cholesterol + H+  (endoplasmic_reticulum)
   Genes: Lipa or Cel

41. Acyl Coenzyme A:Cholesterol O-Acyltransferase
   9Z-Heptadecenoyl Coenzyme A + Cholesterol → Cholesterol-Ester-9-Heptade + CoA  (endoplasmic_reticulum)
   Genes: Soat1 or Soat2

42. Steryl-Ester Acylhydrolase
   Cholesterol-Ester-9-Heptade + H2O → 9Z-Heptadecenoic Acid + Cholesterol + H+  (endoplasmic_reticulum)
   Genes: Lipa or Cel

43. Acyl Coenzyme A:Cholesterol O-Acyltransferase
   13Z-Octadecenoyl Coenzyme A + Cholesterol → Cholesterol-Ester-13-Octade + CoA  (endoplasmic_reticulum)
   Genes: Soat1 or Soat2

44. Steryl-Ester Acylhydrolase
   Cholesterol-Ester-13-Octade + H2O → 13Z-Octadecenoic Acid + Cholesterol + H+  (endoplasmic_reticulum)
   Genes: Lipa or Cel

45. Acyl Coenzyme A:Cholesterol O-Acyltransferase
   Cholesterol + 11Z-Octadecenoyl Coenzyme A → Cholesterol-Ester-Cis-Vac + CoA  (endoplasmic_reticulum)
   Genes: Soat1 or Soat2

46. Steryl-Ester Acylhydrolase
   Cholesterol-Ester-Cis-Vac + H2O → Cholesterol + H+ + Vaccenic Acid  (endoplasmic_reticulum)
   Genes: Lipa or Cel

47. Acyl Coenzyme A:Cholesterol O-Acyltransferase
   9E-Octadecenoic Acid + Cholesterol → Cholesterol-Ester-9-Octa + CoA  (endoplasmic_reticulum)
   Genes: Soat1 or Soat2

48. Steryl-Ester Acylhydrolase
   Cholesterol-Ester-9-Octa + H2O → Cholesterol + (9E)-Octadecenoic Acid + H+  (endoplasmic_reticulum)
   Genes: Lipa or Cel

49. Acyl Coenzyme A:Cholesterol O-Acyltransferase
   Cholesterol + (6Z,9Z)-Octadecadienoyl Coenzyme A → Cholesterol-Ester-6,9-Octa + CoA  (endoplasmic_reticulum)
   Genes: Soat1 or Soat2

50. Steryl-Ester Acylhydrolase
   Cholesterol-Ester-6,9-Octa + H2O → Cholesterol + H+ + Linoelaidic Acid (All Trans C18:2)  (endoplasmic_reticulum)
   Genes: Lipa or Cel

51. Acyl Coenzyme A:Cholesterol O-Acyltransferase
   Nonadecanoyl Coenzyme A + Cholesterol → Cholest-5-En-3Beta-Yl Nonadecanoate + CoA  (endoplasmic_reticulum)
   Genes: Soat1 or Soat2

52. Steryl-Ester Acylhydrolase
   Cholest-5-En-3Beta-Yl Nonadecanoate + H2O → Nonadecanoic Acid + Cholesterol + H+  (endoplasmic_reticulum)
   Genes: Lipa or Cel

53. Acyl Coenzyme A:Cholesterol O-Acyltransferase
   Arachidoyl Coenzyme A + Cholesterol → Cholest-5-En-3Beta-Yl Eicosanoate + CoA  (endoplasmic_reticulum)
   Genes: Soat1 or Soat2

54. Steryl-Ester Acylhydrolase
   Cholest-5-En-3Beta-Yl Eicosanoate + H2O → Arachidic Acid + Cholesterol + H+  (endoplasmic_reticulum)
   Genes: Lipa or Cel

55. Acyl Coenzyme A:Cholesterol O-Acyltransferase
   13Z-Eicosenoyl Coenzyme A + Cholesterol → Cholesterol-Ester-13-Eicose + CoA  (endoplasmic_reticulum)
   Genes: Soat1 or Soat2

56. Steryl-Ester Acylhydrolase
   Cholesterol-Ester-13-Eicose + H2O → 13Z-Eicosenoic Acid + Cholesterol + H+  (endoplasmic_reticulum)
   Genes: Lipa or Cel

57. Acyl Coenzyme A:Cholesterol O-Acyltransferase
   11Z-Eicosenoyl Coenzyme A + Cholesterol → Cholest-5-En-3Beta-Yl (11Z-Eicosenoate) + CoA  (endoplasmic_reticulum)
   Genes: Soat1 or Soat2

58. Steryl-Ester Acylhydrolase
   Cholest-5-En-3Beta-Yl (11Z-Eicosenoate) + H2O → 11-Cis-Eicosenoate + Cholesterol + H+  (endoplasmic_reticulum)
   Genes: Lipa or Cel

59. Acyl Coenzyme A:Cholesterol O-Acyltransferase
   9Z-Eicosenoyl Coenzyme A + Cholesterol → Cholesterol-Ester-9-Eicose + CoA  (endoplasmic_reticulum)
   Genes: Soat1 or Soat2

60. Steryl-Ester Acylhydrolase
   Cholesterol-Ester-9-Eicose + H2O → 9Z-Eicosenoic Acid + Cholesterol + H+  (endoplasmic_reticulum)
   Genes: Lipa or Cel

61. Acyl Coenzyme A:Cholesterol O-Acyltransferase
   8Z,11Z-Eicosadienoyl Coenzyme A + Cholesterol → Cholesterol-Ester-8,11-Eico + CoA  (endoplasmic_reticulum)
   Genes: Soat1 or Soat2

62. Steryl-Ester Acylhydrolase
   Cholesterol-Ester-8,11-Eico + H2O → 8Z,11Z-Eicosadienoic Acid + Cholesterol + H+  (endoplasmic_reticulum)
   Genes: Lipa or Cel

63. Acyl Coenzyme A:Cholesterol O-Acyltransferase
   5Z,8Z,11Z-Eicosatrienoyl Coenzyme A + Cholesterol → Cholesterol-Ester-5,8,11-Eico + CoA  (endoplasmic_reticulum)
   Genes: Soat1 or Soat2

64. Steryl-Ester Acylhydrolase
   Cholesterol-Ester-5,8,11-Eico + H2O → 5Z,8Z,11Z-Eicosatrienoic Acid + Cholesterol  (endoplasmic_reticulum)
   Genes: Lipa or Cel

65. Acyl Coenzyme A:Cholesterol O-Acyltransferase
   Heneicosanoyl Coenzyme A + Cholesterol → Cholesterol-Ester-Heneico + CoA  (endoplasmic_reticulum)
   Genes: Soat1 or Soat2

66. Steryl-Ester Acylhydrolase
   Cholesterol-Ester-Heneico + H2O → Heneicosanoic Acid + Cholesterol + H+  (endoplasmic_reticulum)
   Genes: Lipa or Cel

67. Acyl Coenzyme A:Cholesterol O-Acyltransferase
   Cholesterol + Docosanoyl Coenzyme A → Cholest-5-En-3Beta-Yl Docosanoate + CoA  (endoplasmic_reticulum)
   Genes: Soat1 or Soat2

68. Steryl-Ester Acylhydrolase
   Cholest-5-En-3Beta-Yl Docosanoate + H2O → Cholesterol + Docosanoic Acid + H+  (endoplasmic_reticulum)
   Genes: Lipa or Cel

69. Acyl Coenzyme A:Cholesterol O-Acyltransferase
   Docosenoyl Coenzyme A + Cholesterol → Cholest-5-En-3B-Yl (13Z-Docosenoate) + CoA  (endoplasmic_reticulum)
   Genes: Soat1 or Soat2

70. Steryl-Ester Acylhydrolase
   Cholest-5-En-3B-Yl (13Z-Docosenoate) + H2O → Cholesterol + 13-Docosenoate + H+  (endoplasmic_reticulum)
   Genes: Lipa or Cel

71. Acyl Coenzyme A:Cholesterol O-Acyltransferase
   11Z-Docosenoyl Coenzyme A + Cholesterol → Cholesterol-Ester-11-Docose + CoA  (endoplasmic_reticulum)
   Genes: Soat1 or Soat2

72. Steryl-Ester Acylhydrolase
   Cholesterol-Ester-11-Docose + H2O → 11Z-Docosenoic Acid + Cholesterol + H+  (endoplasmic_reticulum)
   Genes: Lipa or Cel

73. Acyl Coenzyme A:Cholesterol O-Acyltransferase
   Tricosanoyl Coenzyme A + Cholesterol → Cholesterol-Ester-Trico + CoA  (endoplasmic_reticulum)
   Genes: Soat1 or Soat2

74. Steryl-Ester Acylhydrolase
   Cholesterol-Ester-Trico + H2O → Tricosanoic Acid + Cholesterol + H+  (endoplasmic_reticulum)
   Genes: Lipa or Cel

75. Acyl Coenzyme A:Cholesterol O-Acyltransferase
   Cholesterol + Tetracosanoyl Coenzyme A → Cholesterol-Ester-Tetraco + CoA  (endoplasmic_reticulum)
   Genes: Soat1 or Soat2

76. Steryl-Ester Acylhydrolase
   Cholesterol-Ester-Tetraco + H2O → Cholesterol + H+ + Lignocerate  (endoplasmic_reticulum)
   Genes: Lipa or Cel

77. Acyl Coenzyme A:Cholesterol O-Acyltransferase
   Cholesterol + Cis-15-Tetracosenoyl Coenzyme A → Cholest-5-En-3Beta-Yl (15Z-Tetracosenoate) + CoA  (endoplasmic_reticulum)
   Genes: Soat1 or Soat2

78. Steryl-Ester Acylhydrolase
   Cholest-5-En-3Beta-Yl (15Z-Tetracosenoate) + H2O → Cholesterol + H+ + Nervonic Acid  (endoplasmic_reticulum)
   Genes: Lipa or Cel

79. Acyl Coenzyme A:Cholesterol O-Acyltransferase
   Cholesterol + Hexacosanoyl Coenzyme A → Cholesterol-Ester-Hexacosa + CoA  (endoplasmic_reticulum)
   Genes: Soat1 or Soat2

80. Steryl-Ester Acylhydrolase
   Cholesterol-Ester-Hexacosa + H2O → Cholesterol + H+ + Cerotic Acid  (endoplasmic_reticulum)
   Genes: Lipa or Cel

81. Acyl Coenzyme A:Cholesterol O-Acyltransferase
   17Z-Hexacosenoyl Coenzyme A + Cholesterol → Cholesterol-Ester-Hexecose + CoA  (endoplasmic_reticulum)
   Genes: Soat1 or Soat2

82. Steryl-Ester Acylhydrolase
   Cholesterol-Ester-Hexecose + H2O → 17Z-Hexacosenoic Acid + Cholesterol + H+  (endoplasmic_reticulum)
   Genes: Lipa or Cel

83. Acyl Coenzyme A:Cholesterol O-Acyltransferase
   Cholesterol + Stearidonoyl Coenzyme A → Cholesterol-Ester-6,9,12,15-Octa + CoA  (endoplasmic_reticulum)
   Genes: Soat1 or Soat2

84. Steryl-Ester Acylhydrolase
   Cholesterol-Ester-6,9,12,15-Octa + H2O → Cholesterol + H+ + Stearidonic Acid C18:4, N-3  (endoplasmic_reticulum)
   Genes: Lipa or Cel

85. Acyl Coenzyme A:Cholesterol O-Acyltransferase
   Cholesterol + (8Z,11Z,14Z,17Z)-Eicosatetraenoyl Coenzyme A → Cholesterol-Ester-8,11,14,17-Eico + CoA  (endoplasmic_reticulum)
   Genes: Soat1 or Soat2

86. Steryl-Ester Acylhydrolase
   Cholesterol-Ester-8,11,14,17-Eico + H2O → Cholesterol + Omega-3-Arachidonic Acid + H+  (endoplasmic_reticulum)
   Genes: Lipa or Cel

87. Acyl Coenzyme A:Cholesterol O-Acyltransferase
   Cholesterol + Eicosa-5,8,11,14,17-All-Cis-Pentaenoyl Coenzyme A → Cholest-5-En-3Beta-Yl (5Z,8Z,11Z,14Z,17Z-Eicosapentaenoate) + CoA  (endoplasmic_reticulum)
   Genes: Soat1 or Soat2

88. Steryl-Ester Acylhydrolase
   Cholest-5-En-3Beta-Yl (5Z,8Z,11Z,14Z,17Z-Eicosapentaenoate) + H2O → Cholesterol + H+ + Timnodonic Acid C20:5, N-3  (endoplasmic_reticulum)
   Genes: Lipa or Cel

89. Acyl Coenzyme A:Cholesterol O-Acyltransferase
   Cholesterol + Docosa-7,10,13,16,19-All-Cis-Pentaenoyl Coenzyme A → Cholest-5-En-3Beta-Yl (7Z,10Z,13Z,16Z,19Z-Docosapentaenoate) + CoA  (endoplasmic_reticulum)
   Genes: Soat1 or Soat2

90. Steryl-Ester Acylhydrolase
   Cholest-5-En-3Beta-Yl (7Z,10Z,13Z,16Z,19Z-Docosapentaenoate) + H2O → Cholesterol + Docosapentaenoic Acid + H+  (endoplasmic_reticulum)
   Genes: Lipa or Cel

91. Acyl Coenzyme A:Cholesterol O-Acyltransferase
   Cholesterol + (9Z,12Z,15Z,18Z,21Z)-Tetracosapentaenoyl Coenzyme A → Cholesterol-Ester-9,12,15,18,21-Tetra + CoA  (endoplasmic_reticulum)
   Genes: Soat1 or Soat2

92. Steryl-Ester Acylhydrolase
   Cholesterol-Ester-9,12,15,18,21-Tetra + H2O → Cholesterol + H+ + 9Z,12Z,15Z,18Z,21Z-Tetracosapentaenoic Acid  (endoplasmic_reticulum)
   Genes: Lipa or Cel

93. Acyl Coenzyme A:Cholesterol O-Acyltransferase
   Cholesterol + Tetracosa-6,9,12,15,18,21-All-Cis-Hexaenoyl Coenzyme A → Cholesterol-Ester-6,9,12,15,18,21-Tetra + CoA  (endoplasmic_reticulum)
   Genes: Soat1 or Soat2

94. Steryl-Ester Acylhydrolase
   Cholesterol-Ester-6,9,12,15,18,21-Tetra + H2O → Cholesterol + H+ + 6Z,9Z,12Z,15Z,18Z,21Z-Tetracosahexaenoic Acid  (endoplasmic_reticulum)
   Genes: Lipa or Cel

95. Acyl Coenzyme A:Cholesterol O-Acyltransferase
   Cervonyl Coenzyme A + Cholesterol → Cholest-5-En-3Beta-Yl (4Z,7Z,10Z,13Z,16Z,19Z-Docosahexaenoate) + CoA  (endoplasmic_reticulum)
   Genes: Soat1 or Soat2

96. Steryl-Ester Acylhydrolase
   Cholest-5-En-3Beta-Yl (4Z,7Z,10Z,13Z,16Z,19Z-Docosahexaenoate) + H2O → Cholesterol + Cervonic Acid, C22:6 N-3 + H+  (endoplasmic_reticulum)
   Genes: Lipa or Cel

97. Acyl Coenzyme A:Cholesterol O-Acyltransferase
   11Z,14Z,17Z-Eicosatrienoyl Coenzyme A + Cholesterol → Cholesterol-Ester-11,14,17-Eico + CoA  (endoplasmic_reticulum)
   Genes: Soat1 or Soat2

98. Steryl-Ester Acylhydrolase
   Cholesterol-Ester-11,14,17-Eico + H2O → 11Z,14Z,17Z-Eicosatrienoic Acid + Cholesterol + H+  (endoplasmic_reticulum)
   Genes: Lipa or Cel

99. Acyl Coenzyme A:Cholesterol O-Acyltransferase
   13Z,16Z,19Z-Docosatrienoyl Coenzyme A + Cholesterol → Cholesterol-Ester-13,16,19-Doco + CoA  (endoplasmic_reticulum)
   Genes: Soat1 or Soat2

100. Steryl-Ester Acylhydrolase
   Cholesterol-Ester-13,16,19-Doco + H2O → 13Z,16Z,19Z-Docosatrienoic Acid + Cholesterol + H+  (endoplasmic_reticulum)
   Genes: Lipa or Cel

101. Acyl Coenzyme A:Cholesterol O-Acyltransferase
   Cholesterol + Dihomo-Gamma-Linolenyl Coenzyme A → Cholest-5-En-3Beta-Yl (8Z,11Z,14Z-Eicosatrienoate) + CoA  (endoplasmic_reticulum)
   Genes: Soat1 or Soat2

102. Steryl-Ester Acylhydrolase
   Cholest-5-En-3Beta-Yl (8Z,11Z,14Z-Eicosatrienoate) + H2O → Cholesterol + Dihomo-Gamma-Linolenate + H+  (endoplasmic_reticulum)
   Genes: Lipa or Cel

103. Acyl Coenzyme A:Cholesterol O-Acyltransferase
   Adrenoyl Coenzyme A + Cholesterol → Cholest-5-En-3Beta-Yl (7Z,10Z,13Z,16Z-Docosatetraenoate) + CoA  (endoplasmic_reticulum)
   Genes: Soat1 or Soat2

104. Steryl-Ester Acylhydrolase
   Cholest-5-En-3Beta-Yl (7Z,10Z,13Z,16Z-Docosatetraenoate) + H2O → Adrenic Acid + Cholesterol + H+  (endoplasmic_reticulum)
   Genes: Lipa or Cel

105. Acyl Coenzyme A:Cholesterol O-Acyltransferase
   Cholesterol + (9Z,12Z,15Z,18Z)-Tetracosatetraenoyl Coenzyme A → Cholesterol-Ester-9,12,15,18-Tetraco + CoA  (endoplasmic_reticulum)
   Genes: Soat1 or Soat2

106. Steryl-Ester Acylhydrolase
   Cholesterol-Ester-9,12,15,18-Tetraco + H2O → Cholesterol + H+ + 9Z,12Z,15Z,18Z-Tetracosatetraenoic Acid  (endoplasmic_reticulum)
   Genes: Lipa or Cel

107. Acyl Coenzyme A:Cholesterol O-Acyltransferase
   Cholesterol + Tetracosa-6,9,12,15,18-All-Cis-Pentaenoyl Coenzyme A → Cholesterol-Ester-6,9,12,15,18-Tetraco + CoA  (endoplasmic_reticulum)
   Genes: Soat1 or Soat2

108. Steryl-Ester Acylhydrolase
   Cholesterol-Ester-6,9,12,15,18-Tetraco + H2O → Cholesterol + H+ + 6Z,9Z,12Z,15Z,18Z-Tetracosapentaenoic Acid  (endoplasmic_reticulum)
   Genes: Lipa or Cel

109. Acyl Coenzyme A:Cholesterol O-Acyltransferase
   Cholesterol + (4Z,7Z,10Z,13Z,16Z)-Docosapentaenoyl Coenzyme A → Cholesterol-Ester-4,7,10,13,16-Docosa + CoA  (endoplasmic_reticulum)
   Genes: Soat1 or Soat2

110. Steryl-Ester Acylhydrolase
   Cholesterol-Ester-4,7,10,13,16-Docosa + H2O → Cholesterol + (4Z,7Z,10Z,13Z,16Z)-Docosa-4,7,10,13,16-Pentaenoic Acid + H+  (endoplasmic_reticulum)
   Genes: Lipa or Cel

111. Acyl Coenzyme A:Cholesterol O-Acyltransferase
   (11Z,14Z)-Icosadienoyl Coenzyme A + Cholesterol → Cholest-5-En-3Beta-Yl (11Z,14Z-Eicosadienoate) + CoA  (endoplasmic_reticulum)
   Genes: Soat1 or Soat2

112. Steryl-Ester Acylhydrolase
   Cholest-5-En-3Beta-Yl (11Z,14Z-Eicosadienoate) + H2O → 11Z,14Z-Eicosadienoic Acid + Cholesterol + H+  (endoplasmic_reticulum)
   Genes: Lipa or Cel

113. Acyl Coenzyme A:Cholesterol O-Acyltransferase
   13Z,16Z-Docosadienoyl Coenzyme A + Cholesterol → Cholest-5-En-3Beta-Yl (13Z,16Z-Docosadienoate) + CoA  (endoplasmic_reticulum)
   Genes: Soat1 or Soat2

114. Steryl-Ester Acylhydrolase
   Cholest-5-En-3Beta-Yl (13Z,16Z-Docosadienoate) + H2O → 13Z,16Z-Docosadienoic Acid + Cholesterol + H+  (endoplasmic_reticulum)
   Genes: Lipa or Cel

115. Lanosterol D24-reductase Biosynthesis of steroids EC:1.3.1.72
   5Alpha-Cholest-7-En-3Beta-Ol + NADP+ ⇌ 5Alpha-Cholesta-7,24-Dien-3Beta-Ol + H+ + NADPH  (endoplasmic_reticulum)
   Genes: Dhcr24

116. 24-dehydrocholesterol reductase [Precursor]
   5Alpha-Cholesta-7,24-Dien-3Beta-Ol + FADH2 → FAD + 5Alpha-Cholest-7-En-3Beta-Ol  (endoplasmic_reticulum)
   Genes: Dhcr24 or Cyp7a1

117. Lathosterol oxidase
   5Alpha-Cholesta-7,24-Dien-3Beta-Ol + H+ + NADPH + Oxygen → Cholesta-5,7,24-Trien-3Beta-Ol + 2 H2O + NADP+  (endoplasmic_reticulum)
   Genes: Sc5d

118. 7-dehydrocholesterol reductase, EC 1.3.1.21
   Cholesta-5,7,24-Trien-3Beta-Ol + H+ + NADPH → Desmosterol + NADP+  (endoplasmic_reticulum)
   Genes: Dhcr7

119. 24-dehydrocholesterol reductase [Precursor]
   Desmosterol + FADH2 → Cholesterol + FAD  (endoplasmic_reticulum)
   Genes: Dhcr24

120. 3-beta-hydroxysteroid-delta(8),delta(7)-isomerase, EC 5.3.3.5
   Zymosterol → 5Alpha-Cholesta-7,24-Dien-3Beta-Ol  (endoplasmic_reticulum)
   Genes: Ebp

121. Delta24-sterol reductase Biosynthesis of steroids EC:1.3.1.72
   H+ + NADPH + Zymosterol → NADP+ + Cholesta-8(9)-En-3Beta-Ol  (endoplasmic_reticulum)
   Genes: Dhcr24

122. C-4 methyl sterol oxidase
   3-Keto-4-Methylzymosterol + NAD+ + Oxygen → CO2 + H+ + NADH + Zymosterol Intermediate 2  (endoplasmic_reticulum)
   Genes: Msmo1 or Nsdhl

123. C-3 sterol dehydrogenase (4-methylzymosterol), EC 5.3.3.1
   4Alpha-Methylzymosterol-4-Carboxylate + NAD+ → 3-Keto-4-Methylzymosterol + CO2 + H+ + NADH  (endoplasmic_reticulum)
   Genes: Nsdhl

124. Presqualene Diphosphate:Farnesyl-Diphosphate Farnesyltransferase
   Presqualene Diphosphate + H+ + NADPH ⇌ NADP+ + Diphosphate + Squalene  (endoplasmic_reticulum)
   Genes: Fdft1

125. Farnesyl-Diphosphate:Farnesyl-Diphosphate Farnesyltransferase
   2 Farnesyl Diphosphate ⇌ Presqualene Diphosphate + Diphosphate  (endoplasmic_reticulum)
   Genes: Fdft1

126. Hydroxymethylglutaryl CoA reductase, EC 1.1.1.34
   CoA + (R)-Mevalonate + 2 NADP+ ⇌ 2 H+ + Hydroxymethylglutaryl Coenzyme A + 2 NADPH  (cytoplasm)
   Genes: Hmgcr

127. Hydroxymethylglutaryl CoA synthase, EC 2.3.3.10
   CoA + H+ + Hydroxymethylglutaryl Coenzyme A → Acetoacetyl Coenzyme A + Acetyl Coenzyme A + H2O  (cytoplasm)
   Genes: Hmgcs1

128. Hydrolysis of 1-Gamma-Linolenoyl-Cholesterol, Cholesterol-Ester (18:3, Delta 6, 9, 12)
   H2O + 1-Gamma-Linolenoyl-Cholesterol, Cholesterol-Ester (18:3, Delta 6, 9, 12) → Cholesterol + H+ + Gamma-Linolenate  (lysosome)
   Genes: Lipa or Cel

129. Hydrolysis of 1-Linoleoyl-Cholesterol, Cholesterol-Ester (18:2, Delta 9, 12)
   H2O + 1-Linoleoyl-Cholesterol, Cholesterol-Ester (18:2, Delta 9, 12) → Cholesterol + H+ + Linoleate  (lysosome)
   Genes: Lipa or Cel

130. Hydrolysis of 1-Timnodnoyl-Cholesterol, Cholesterol-Ester (20:5, Delta 5, 8, 11, 14, 17)
   H2O + 1-Timnodnoyl-Cholesterol, Cholesterol-Ester (20:5, Delta 5,8,11,14,17) → Cholesterol + H+ + Timnodonic Acid C20:5, N-3  (lysosome)
   Genes: Lipa or Cel

131. Dimethylallyltranstransferase, EC 2.5.1.1
   Dimethylallyl Diphosphate + Isopentenyl Diphosphate → Geranyl Diphosphate + Diphosphate  (cytoplasm)
   Genes: Ggps1

132. Geranyltranstransferase, EC 2.5.1.10
   Geranyl Diphosphate + Isopentenyl Diphosphate → Farnesyl Diphosphate + Diphosphate  (cytoplasm)
   Genes: Ggps1

133. Farnesyl-Diphosphate:Farnesyl-Diphosphate Farnesyltransferase
   Presqualene Diphosphate + Diphosphate ⇌ 2 Farnesyl Diphosphate  (cytoplasm)
   Genes: Fdft1

134. Formation of Mevalonate-Lactone
   H+ + (R)-Mevalonate → H2O + Mevalonate-Lactone  (cytoplasm)

135. Hydroxymethylglutaryl CoA reductase (ir), EC 1.1.1.34
   2 H+ + Hydroxymethylglutaryl Coenzyme A + 2 NADPH → CoA + (R)-Mevalonate + 2 NADP+  (peroxisome)
   Genes: Hmgcr

136. Mevalonate kinase (atp), EC 2.7.1.36
   ATP + (R)-Mevalonate → (R)-5-Phosphonatomevalonate + ADP + H+  (peroxisome)
   Genes: Mvk

137. Phosphomevalonate kinase, EC 2.7.4.2
   (R)-5-Phosphonatomevalonate + ATP → (R)-5-Diphosphomevalonate + ADP  (peroxisome)
   Genes: Pmvk

138. Diphosphomevalonate decarboxylase, EC 4.1.1.33
   (R)-5-Diphosphomevalonate + ATP → ADP + CO2 + Isopentenyl Diphosphate + Orthophosphate  (peroxisome)
   Genes: Mvd

139. Dimethylallyltranstransferase, EC 2.5.1.1
   Dimethylallyl Diphosphate + Isopentenyl Diphosphate → Geranyl Diphosphate + Diphosphate  (peroxisome)
   Genes: Fdps

140. Geranyltranstransferase, EC 2.5.1.10
   Geranyl Diphosphate + Isopentenyl Diphosphate → Farnesyl Diphosphate + Diphosphate  (peroxisome)
   Genes: Fdps

141. Isopentenyl-diphosphate D-isomerase, EC 5.3.3.2
   Isopentenyl Diphosphate ⇌ Dimethylallyl Diphosphate  (peroxisome)
   Genes: Idi1 or Idi2

142. Presqualene-Diphosphate Diphosphate-Lyase (Reducing, Squalene-Forming)
   Presqualene Diphosphate + H+ + NADPH → NADP+ + Diphosphate + Squalene  (cytoplasm)
   Genes: Fdft1

143. Squalene monooxygenase, EC 1.14.13.132, 1.14.14.17, 1.14.99.7
   H+ + NADPH + Oxygen + Squalene → Squalene 2,3-Epoxide + H2O + NADP+  (cytoplasm)
   Genes: Sqle

144. Lanosterol synthase, EC 5.4.99.7
   Squalene 2,3-Epoxide → Lanosterol  (cytoplasm)
   Genes: Lss

145. Cytochrome P450 lanosterol 14 alpha demethylase  NADP
   2 H+ + Lanosterol + 3 NADPH + 3 Oxygen → 4,4-Dimethyl-5Alpha-Cholesta-8,14,24-Trien-3Beta-Ol + Formate + 4 H2O + 3 NADP+  (cytoplasm)
   Genes: Cyp4f15

146. C 14 sterol reductase
   4,4-Dimethyl-5Alpha-Cholesta-8,14,24-Trien-3Beta-Ol + H+ + NADPH → 14-Demethyllanosterol + NADP+  (cytoplasm)
   Genes: Lbr or Tm7sf2

147. Methylsterol Monooxygenase
   14-Demethyllanosterol + H+ + NADPH + Oxygen → 4'-Hydroxymethyl-4'-Methyl-5'-Cholesta-8,24-Dien-3'-Ol + H2O + NADP+  (cytoplasm)
   Genes: Msmo1 or Faxdc2

148. Methylsterol Monooxygenase
   4'-Hydroxymethyl-4'-Methyl-5'-Cholesta-8,24-Dien-3'-Ol + H+ + NADPH + Oxygen → 4'-Formyl-4'-Methyl-5'-Cholesta-8,24-Dien-3'-Ol + 2 H2O + NADP+  (cytoplasm)
   Genes: Msmo1 or Faxdc2

149. Methylsterol Monooxygenase
   4'-Formyl-4'-Methyl-5'-Cholesta-8,24-Dien-3'-Ol + H+ + NADPH + Oxygen → 4Alpha-Methylzymosterol-4-Carboxylate + H2O + NADP+  (cytoplasm)
   Genes: Msmo1 or Faxdc2

150. 3Beta-Hydroxysteroid-4Alpha-Carboxylate 3-Dehydrogenase (Decarboxylating)
   4Alpha-Methylzymosterol-4-Carboxylate + NADP+ → 3-Keto-4-Methylzymosterol + CO2 + H+ + NADPH  (cytoplasm)
   Genes: Nsdhl

151. 3Beta-Hydroxysteroid 3-Dehydrogenase
   3-Keto-4-Methylzymosterol + H+ + NADPH ⇌ 4Alpha-Methylzymosterol + NADP+  (cytoplasm)
   Genes: Hsd17b7

152. Methylsterol Monooxygenase
   4Alpha-Methylzymosterol + H+ + NADPH + Oxygen → 4'-Hydroxymethyl-5'-Cholesta-8,24-Dien-3'-Ol + H2O + NADP+  (cytoplasm)
   Genes: Msmo1 or Faxdc2

153. Methylsterol Monooxygenase
   4'-Hydroxymethyl-5'-Cholesta-8,24-Dien-3'-Ol + H+ + NADPH + Oxygen → 4'-Formyl-5'-Cholesta-8,24-Dien-3'-Ol + 2 H2O + NADP+  (cytoplasm)
   Genes: Msmo1 or Faxdc2

154. Methylsterol Monooxygenase
   4'-Formyl-5'-Cholesta-8,24-Dien-3'-Ol + H+ + NADPH + Oxygen → 4'-Carboxy-5'-Cholesta-8,24-Dien-3'-Ol + H2O + NADP+  (cytoplasm)
   Genes: Msmo1 or Faxdc2

155. 3Beta-Hydroxysteroid-4Alpha-Carboxylate 3-Dehydrogenase (Decarboxylating)
   4'-Carboxy-5'-Cholesta-8,24-Dien-3'-Ol + NADP+ → 5Alpha-Cholesta-8,24-Dien-3-One + CO2 + H+ + NADPH  (cytoplasm)
   Genes: Nsdhl

156. 3Beta-Hydroxysteroid 3-Dehydrogenase
   5Alpha-Cholesta-8,24-Dien-3-One + H+ + NADPH → NADP+ + Zymosterol  (cytoplasm)
   Genes: Hsd17b7

157. Delta8,24-cholestadien-3beta-ol delta7-delta8-isomerase, EC 5.3.3.5
   Zymosterol → 5Alpha-Cholesta-7,24-Dien-3Beta-Ol  (cytoplasm)
   Genes: Ebp

158. HMR 1516
   5Alpha-Cholesta-7,24-Dien-3Beta-Ol + H+ + NADPH + Oxygen → Cholesta-5,7,24-Trien-3Beta-Ol + 2 H2O + NADP+  (cytoplasm)
   Genes: Sc5d

159. 7-Dehydrocholesterol Reductase, EC 1.3.1.21
   Cholesta-5,7,24-Trien-3Beta-Ol + H+ + NADPH ⇌ Desmosterol + NADP+  (cytoplasm)

160. Desmosterol reductase, EC 1.3.1.72
   Desmosterol + H+ + NADPH → Cholesterol + NADP+  (cytoplasm)
   Genes: Dhcr24

161. C 3 sterol dehydrogenase  4 methylzymosterol, EC 5.3.3.1
   4Alpha-Methylzymosterol-4-Carboxylate + NAD+ → 3-Keto-4-Methylzymosterol + CO2 + H+ + NADH  (cytoplasm)
   Genes: Nsdhl

162. RE2407C
   H+ + Lanosterol + NADPH ⇌ 24,25-Dihydrolanosterol + NADP+  (cytoplasm)

163. RE3180C
   3 24,25-Dihydrolanosterol + CO2 ⇌ 3 4,4-Dimethylcholesta-8(9),14-Dien-3Beta-Ol + 4 One Carbon Unit + 2 H2O  (cytoplasm)

164. Delta14-Sterol Reductase
   4,4-Dimethylcholesta-8(9),14-Dien-3Beta-Ol + H+ + NADPH ⇌ 4,4-Dimethylcholesta-8(9)-En-3Beta-Ol + NADP+  (cytoplasm)
   Genes: Tm7sf2

165. Methylsterol Monooxygenase
   4,4-Dimethylcholesta-8(9)-En-3Beta-Ol + H+ + NADPH + Oxygen → 4'-Hydroxymethyl-4'-Methyl-5'-Cholesta-8-En-3'-Ol + H2O + NADP+  (cytoplasm)
   Genes: Msmo1 or Faxdc2

166. Methylsterol Monooxygenase
   4'-Hydroxymethyl-4'-Methyl-5'-Cholesta-8-En-3'-Ol + H+ + NADPH + Oxygen → 4'-Formyl-4'-Methyl-5'-Cholesta-8-En-3'-Ol + 2 H2O + NADP+  (cytoplasm)
   Genes: Msmo1 or Faxdc2

167. Methylsterol Monooxygenase
   4'-Formyl-4'-Methyl-5'-Cholesta-8-En-3'-Ol + H+ + NADPH + Oxygen → 4'-Carboxy-4'-Methyl-5'-Cholesta-8-En-3'-Ol + H2O + NADP+  (cytoplasm)
   Genes: Msmo1 or Faxdc2

168. 3Beta-Hydroxysteroid-4Alpha-Carboxylate 3-Dehydrogenase (Decarboxylating)
   4'-Carboxy-4'-Methyl-5'-Cholesta-8-En-3'-Ol + NADP+ → 4'-Methyl-5'-Cholesta-8-En-3-One + CO2 + H+ + NADPH  (cytoplasm)
   Genes: Nsdhl

169. 3Beta-Hydroxysteroid 3-Dehydrogenase
   4'-Methyl-5'-Cholesta-8-En-3-One + H+ + NADPH → 4'-Methyl-Cholesta-8-Enol + NADP+  (cytoplasm)
   Genes: Hsd17b7

170. Methylsterol Monooxygenase
   4'-Methyl-Cholesta-8-Enol + H+ + NADPH + Oxygen → 4Alpha-Hydroxymethyl-5Alpha-Cholesta-8-En-3Beta-Ol + H2O + NADP+  (cytoplasm)
   Genes: Msmo1 or Faxdc2

171. Methylsterol Monooxygenase
   4Alpha-Hydroxymethyl-5Alpha-Cholesta-8-En-3Beta-Ol + H+ + NADPH + Oxygen → 4Alpha-Formyl-5Alpha-Cholesta-8-En-3Beta-Ol + 2 H2O + NADP+  (cytoplasm)
   Genes: Msmo1 or Faxdc2

172. Methylsterol Monooxygenase
   4Alpha-Formyl-5Alpha-Cholesta-8-En-3Beta-Ol + H+ + NADPH + Oxygen → 4'-Carboxy-5'-Cholesta-8-En-3'-Ol + H2O + NADP+  (cytoplasm)
   Genes: Msmo1 or Faxdc2

173. 3Beta-Hydroxysteroid-4Alpha-Carboxylate 3-Dehydrogenase (Decarboxylating)
   4'-Carboxy-5'-Cholesta-8-En-3'-Ol + NADP+ → 5Alpha-Cholest-8-En-3-One + CO2 + H+ + NADPH  (cytoplasm)
   Genes: Nsdhl

174. 3Beta-Hydroxysteroid 3-Dehydrogenase
   5Alpha-Cholest-8-En-3-One + H+ + NADPH → NADP+ + Cholesta-8(9)-En-3Beta-Ol  (cytoplasm)
   Genes: Hsd17b7

175. 5alpha-cholest-7-en-3beta-ol delta7-delta8-isomerase, EC 5.3.3.5
   Cholesta-8(9)-En-3Beta-Ol ⇌ 5Alpha-Cholest-7-En-3Beta-Ol  (cytoplasm)
   Genes: Ebp

176. HMR 1557
   H+ + 5Alpha-Cholest-7-En-3Beta-Ol + NADH + Oxygen → Cholesta-5,7-Dien-3Beta-Ol + 2 H2O + NAD+  (cytoplasm)
   Genes: Sc5d

177. Cholesterol:NADP+ Delta7-Oxidoreductase
   Cholesta-5,7-Dien-3Beta-Ol + H+ + NADPH → Cholesterol + NADP+  (cytoplasm)
   Genes: Dhcr7

178. Lathosterol, NADPH:oxygen 5-oxidoreductase, EC 1.14.21.6
   H+ + 5Alpha-Cholest-7-En-3Beta-Ol + NADPH + Oxygen → Cholesta-5,7-Dien-3Beta-Ol + 2 H2O + NADP+  (cytoplasm)
   Genes: Sc5d

179. Sterol 14Alpha-Demethylase
   24,25-Dihydrolanosterol + H+ + NADPH + Oxygen → 4,4-Dimethyl-14Alpha-Hydroxymethyl-5Alpha-Cholest-8-En-3Beta-Ol + H2O + NADP+  (cytoplasm)
   Genes: Cyp51

180. Sterol 14Alpha-Demethylase
   4,4-Dimethyl-14Alpha-Hydroxymethyl-5Alpha-Cholest-8-En-3Beta-Ol + H+ + NADPH + Oxygen → 4,4-Dimethyl-14Alpha-Formyl-5Alpha-Cholest-8-En-3Beta-Ol + 2 H2O + NADP+  (cytoplasm)
   Genes: Cyp51

181. Sterol 14Alpha-Demethylase
   4,4-Dimethyl-14Alpha-Formyl-5Alpha-Cholest-8-En-3Beta-Ol + NADPH + Oxygen → 4,4-Dimethyl-5Alpha-Cholesta-8,14-Dien-3Beta-Ol + Formate + H2O + NADP+  (cytoplasm)
   Genes: Cyp51

182. Delta14-Sterol Reductase
   4,4-Dimethyl-5Alpha-Cholesta-8,14-Dien-3Beta-Ol + H+ + NADPH → 4,4-Dimethylcholesta-8(9)-En-3Beta-Ol + NADP+  (cytoplasm)
   Genes: Lbr or Tm7sf2

183. RE3181C
   CO2 + 3 Lanosterol → 3 4,4-Dimethyl-5Alpha-Cholesta-8,14,24-Trien-3Beta-Ol + 4 One Carbon Unit + 2 H2O  (cytoplasm)

184. Sterol 14Alpha-Demethylase
   H+ + Lanosterol + NADPH + Oxygen → 4,4-Dimethyl-14Alpha-Hydroxymethyl-5Alpha-Cholesta-8,24-Dien-3Beta-Ol + H2O + NADP+  (cytoplasm)
   Genes: Cyp51

185. Sterol 14Alpha-Demethylase
   4,4-Dimethyl-14Alpha-Hydroxymethyl-5Alpha-Cholesta-8,24-Dien-3Beta-Ol + H+ + NADPH + Oxygen → 4,4-Dimethyl-14Alpha-Formyl-5Alpha-Cholesta-8,24-Dien-3Beta-Ol + 2 H2O + NADP+  (cytoplasm)
   Genes: Cyp51

186. Sterol 14Alpha-Demethylase
   4,4-Dimethyl-14Alpha-Formyl-5Alpha-Cholesta-8,24-Dien-3Beta-Ol + NADPH + Oxygen → 4,4-Dimethyl-5Alpha-Cholesta-8,14,24-Trien-3Beta-Ol + Formate + H2O + NADP+  (cytoplasm)
   Genes: Cyp51

Genes: Acat3, Acat2, Tm7sf2, Nsdhl, Hsd17b4, Msmo1, Dhcr24, Cyp7a1, Dhcr7, Fdps, Mvd, Ebp, Hmgcs1, Hmgcs2, Hmgcl, Hmgcll1, Idi1, Idi2, Cyp4f15, Lss, Sc5d, Mvk, Pmvk, Sqle, Fdft1, Aacs, Hmgcr, Cyp51, Lipa, Cel, Ggps1, Faxdc2, Hsd17b7, Lbr, Soat1, Soat2